Propanoate metabolism in Helicobacter mustelae (strain ATCC 43772 / LMG 18044 / NCTC 12198 / 12198)
Subsystem of Path2Models BMID000000141355, a genome-scale metabolic model of Helicobacter mustelae (strain ATCC 43772 / LMG 18044 / NCTC 12198 / 12198). It holds 7 reactions and 12 genes.
The model assigns no subsystems; reactions are grouped by the KEGG pathway of their KEGG reaction, so a group may be only a fragment of its pathway. Arrows are two-way because the pipeline did not curate directions.

1. Acetyl-CoA:acetyl-CoA C-acetyltransferase, EC 2.3.1.16, 2.3.1.9
   CoA + acetoacetyl-CoA(4-) <=> 2 acetyl-CoA(4-)  (intracellular)
   Genes: HMU10780
   KEGG R00238

2. Acetyl-CoA:carbon-dioxide ligase (ADP-forming), EC 6.4.1.2
   H(+) + malonyl-CoA(5-) + ADP + phosphate <=> acetyl-CoA(4-) + ATP + bicarbonate  (intracellular)
   Genes: HMU01340 or HMU02340 or HMU02350 or HMU05490
   KEGG R00742

3. (2S,3R)-3-Hydroxybutane-1,2,3-tricarboxylate hydro-lyase, EC 4.2.1.99
   (2S,3R)-3-hydroxybutane-1,2,3-tricarboxylate <=> (Z)-but-2-ene-1,2,3-tricarboxylate + H2O  (intracellular)
   Genes: HMU05550
   KEGG R04425

4. ATP:propanoate phosphotransferase, EC 2.7.2.1, 2.7.2.15
   ATP + propionate <=> propanoyl phosphate + ADP  (intracellular)
   Genes: HMU00350
   KEGG R01353

5. propanoyl-CoA:phosphate propanoyltransferase, EC 2.3.1.8, 2.3.1.n10
   CoA + propanoyl phosphate <=> propionyl-CoA(4-) + phosphate  (intracellular)
   Genes: HMU00340
   KEGG R00921

6. 2-oxobutanoate:ferredoxin 2-oxidoreductase (CoA-propanoylating), EC 1.2.7.1, 1.2.7.2
   2 H(+) + CO(2) + 2 reduced ferredoxin + propionyl-CoA(4-) <=> CoA + 2-oxobutanoate + 2 oxidized ferredoxin  (intracellular)
   Genes: HMU05400 or HMU05410 or HMU05420 or HMU05430
   KEGG R01199

7. Propan-2-ol:NADP+ oxidoreductase, EC 1.1.1.2, 1.1.1.80
   H(+) + acetone + NADPH <=> propan-2-ol + NADP(+)  (intracellular)
   KEGG R01550